One subsystem of 2807625.3 (emmamglass/PATHGENN), a genome-scale metabolic model of Staphylococcus sp. SM3655: 14 reactions and 17 genes.
The model file names no subsystems; reactions are grouped by the subsystem or pathway that their identifiers have in BiGG, VMH, KEGG or MetaCyc, so a group may be only a fragment of its pathway.
Gene identifiers with a prefix, such as sau:SA0865, appear to be sequence matches in KEGG and can belong to other species.

1. Rxnbwi-19.X, EC 2.7.1.23
   ATP + NAD <=> NADP + ADP + H+  (cytosol)
   Genes: sau:SA0865

2. Quinolinate Synthase, EC 2.5.1.72
   Iminoaspartate + Glycerone-phosphate => Quinolinate + 2 H2O + Phosphate + H+  (cytosol)
   Genes: saga:M5M_19155

3. N-ribosylnicotinamide ribohydrolase, EC 3.2.2.-, 3.2.2.1
   N-Ribosylnicotinamide + H2O => Nicotinamide + H+ + beta-D-Ribofuranose  (cytosol)
   Genes: sje:AAV35_000745 or sau:SA2078

4. Nicotinamidase, EC 3.5.1.19, 3.5.1.4
   H2O + Nicotinamide <=> NH3 + Niacin  (cytosol)
   Genes: tep:TepRe1_1603

5. Nicotinate Phosphoribosyltransferase, EC 2.4.2.11
   Nicotinate ribonucleotide + PPi <=> Niacin + PRPP  (cytosol)
   Genes: aaxa:NCTC10138_01451 or suu:M013TW_1950

6. Nicotinate D-ribonucleoside:orthophosphate ribosyltransferase, EC 2.4.2.1
   Nicotinate D-ribonucleoside + Phosphate <=> H+ + Niacin + Ribose 1-phosphate  (cytosol)
   Genes: sau:SA1940 or sau:SA0131

7. N-Ribosylnicotinamide:orthophosphate ribosyltransferase, EC 2.4.2.1
   Phosphate + N-Ribosylnicotinamide <=> H+ + Nicotinamide + Ribose 1-phosphate  (cytosol)
   Genes: sau:SA1940 or sau:SA0131

8. Nad(+) Synthetase, EC 6.3.1.5, 6.3.5.1
   Deamido-NAD + ATP + NH3 => NAD + PPi + AMP + 2 H+  (cytosol)
   Genes: sau:SA1728

9. Nicotinamide ribonucleotide phosphohydrolase, EC 3.1.3.5
   Nicotinamide ribonucleotide + H2O <=> Phosphate + N-Ribosylnicotinamide  (cytosol)
   Genes: sdp:NCTC12225_02140 or pgin:FRZ67_10295

10. ATP:N-ribosylnicotinamide 5'-phosphotransferase, EC 2.7.1.22
   ATP + N-Ribosylnicotinamide <=> ADP + H+ + Nicotinamide ribonucleotide  (cytosol)
   Genes: smf:Smon_0517

11. Atp:Nicotinamide-Nucleotide Adenylyltransferase, Nucleus, EC 2.7.7.1, 2.7.7.18
   ATP + Nicotinamide ribonucleotide <=> NAD + PPi  (cytosol)
   Genes: smf:Smon_0517 or mul:MUL_3692 or clt:CM240_1495 or sac:SACOL1650

12. Nicotinamide-D-ribonucleotide amidohydrolase, EC 3.5.1.42
   H2O + Nicotinamide ribonucleotide <=> NH3 + Nicotinate ribonucleotide  (cytosol)
   Genes: saut:SAI1T1_2009230

13. Nicotinate D-ribonucleotide phosphohydrolase, EC 3.1.3.5
   H2O + Nicotinate ribonucleotide => Phosphate + Nicotinate D-ribonucleoside  (cytosol)
   Genes: sdp:NCTC12225_02140 or pgin:FRZ67_10295

14. Atp:Nicotinamide-Nucleotide Adenylyltransferase, Nucleus, EC 2.7.7.1, 2.7.7.18
   ATP + Nicotinate ribonucleotide => PPi + Deamido-NAD  (cytosol)
   Genes: smf:Smon_0517 or mul:MUL_3692 or clt:CM240_1495 or sac:SACOL1650

Subsystem: Nicotinate and nicotinamide metabolism